EMBL GEMs Prevotella copri DSM 18205, a genome-scale metabolic model of Prevotella copri DSM 18205: subsystems with one or two reactions
The model file names no subsystems; reactions are grouped by the subsystem or pathway that their identifiers have in BiGG, VMH, KEGG or MetaCyc, so a group may be only a fragment of its pathway.

1. 2 succinyl 6 hydroxy 2 4 cyclohexadiene 1 carboxylate synthase, EC 2.2.1.9, 2.5.1.64, 4.1.1.71
   2-Oxoglutarate + H+ + Isochorismate → 2-Succinyl-6-hydroxy-2,4-cyclohexadiene-1-carboxylate + CO2 + Pyruvate  (cytosol)
   Genes: menD
Subsystem: Ubiquinone and other terpenoid-quinone biosynthesis

1. Alpha-N-arabinofuranosidase
   2 H2O + Alpha-L-Arabinan (3 subunits) → 3 L-Arabinose  (extracellular space)
   Genes: LK433_RS03630
Subsystem: Pentose and glucuronate interconversions

1. Acetyl CoA C acyltransferase  decanoyl CoA, EC 2.3.1.16
   Acetyl-CoA + Decanoyl CoA ⇌ 3-Oxododecanoyl-CoA + Coenzyme A  (cytosol)
2. Acyl CoA dehydrogenase  decanoyl CoA, EC 1.1.1, 1.3.99.3
   Nicotinamide adenine dinucleotide + Decanoyl CoA ⇌ Trans-Dec-2-enoyl-CoA + H+ + Nicotinamide adenine dinucleotide - reduced  (cytosol)
   Genes: LK433_RS05620
Subsystem: Lipids

1. Phosphoacetylglucosamine mutase, EC 5.4.2.3
   N-Acetyl-D-glucosamine 6-phosphate ⇌ N-Acetyl-D-glucosamine 1-phosphate  (cytosol)
Subsystem: Aminosugars metabolism

1. Acyl-CoA dehydrogenase (butanoyl-CoA), EC 1.3.99.2
   Crotonoyl-CoA + H+ + Nicotinamide adenine dinucleotide - reduced → Butanoyl-CoA + Nicotinamide adenine dinucleotide  (cytosol)
   Genes: LK433_RS05620
2. Acyl-CoA dehydrogenase (hexanoyl-CoA), EC 1.3.1.44
   H+ + Trans-Hex-2-enoyl-CoA + Nicotinamide adenine dinucleotide - reduced → Hexanoyl-CoA (n-C6:0CoA) + Nicotinamide adenine dinucleotide  (cytosol)
   Genes: LK433_RS05620
Subsystem: Fatty Acid Degradation

1. Acetyl-CoA synthase (propionate), EC 6.2.1.17
   ATP + Coenzyme A + Propionate (n-C3:0) → AMP + Propanoyl-CoA + Diphosphate  (cytosol)
   Genes: LK433_RS00800
2. Propionyl-CoA carboxylase, EC 6.4.1.3
   ATP + Bicarbonate + Propanoyl-CoA → ADP + H+ + (S)-Methylmalonyl-CoA + Phosphate  (cytosol)
   Genes: LK433_RS11030
Subsystem: Propanoate metabolism

1. Deoxycytidine kinase, EC 2.7.1.145, 2.7.1.213, 2.7.1.74
   ATP + Deoxycytidine → ADP + DCMP + H+  (cytosol)
   Genes: LK433_RS11765
Subsystem: Nucleotides and nucleic acids

1. Adenylate kinase (d form)
   DAMP + DATP ⇌ 2 DADP  (cytosol)
   Genes: LK433_RS00270
Subsystem: Nucleotides

1. 4 amino 5 hydroxymethyl 2 methylpyrimidine synthetase
   5-amino-1-(5-phospho-D-ribosyl)imidazole + H2O → 4-Amino-5-hydroxymethyl-2-methylpyrimidine + Glycolaldehyde + 0.5 O2 + Phosphate  (cytosol)
   Genes: thiC
Subsystem: Coenzymes and prosthetic groups

1. Phosphoribosylaminoimidazole carboxylase, EC 4.1.1.21
   5-amino-1-(5-phospho-D-ribosyl)imidazole + CO2 ⇌ 5-amino-1-(5-phospho-D-ribosyl)imidazole-4-carboxylate + H+  (cytosol)
   Genes: purE
Subsystem: IMP Biosynthesis

1. Allantoin transport in via proton symport
   Allantoin [extracellular space] + H+ [extracellular space] ⇌ Allantoin [cytosol] + H+ [cytosol]
2. Deoxyadenosine kinase, EC 2.7.1.76
   ATP + Deoxyadenosine → ADP + DAMP + H+  (cytosol)
   Genes: LK433_RS11765
Subsystem: Purine metabolism

1. Anthranilate synthase 2, EC 4.1.3.27
   Chorismate + Ammonium → Anthranilate + H+ + H2O + Pyruvate  (cytosol)
   Genes: LK433_RS12140 and LK433_RS12135
Subsystem: Phenylalanine, tyrosine and tryptophan biosynthesis

1. Arabinose reductase, EC 1.1.1.2, 1.1.1.21
   L-Arabinose + H+ + Nicotinamide adenine dinucleotide phosphate - reduced ⇌ Nicotinamide adenine dinucleotide phosphate + L Arabinitol  (cytosol)
   Genes: LK433_RS09460
2. Alpha N arabinofuranosidase
   3 H2O + Alpha L Arabinan → 3 L-Arabinose  (extracellular space)
   Genes: LK433_RS10535 or LK433_RS03220
Subsystem: Carbohydrates and related molecules

1. Beta-glucosidase, EC 3.2.1.74
   H2O + Cellobiose → 2 D-Glucose  (cytosol)
   Genes: LK433_RS02605 or LK433_RS01300
2. Alpha glucosidase, EC 3.2.1.20
   H2O + Maltose → 2 D-Glucose  (cytosol)
   Genes: LK433_RS03580 or LK433_RS03565
Subsystem: Starch and sucrose metabolism

1. Cellobiose phosphorylase, EC 2.4.1.20
   Phosphate + Cellobiose ⇌ D-Glucose 1-phosphate + D-Glucose  (cytosol)
   Genes: LK433_RS12960
Subsystem: Cellulose Metabolism

1. GTP cyclohydrolase II
   GTP + 3 H2O → Formate + 2 H+ + Diphosphate + 2 5 Diamino 6 hydroxy 4 5 phosphoribosylamino pyrimidine  (cytosol)
   Genes: LK433_RS00015
2. Diaminohydroxyphosphoribosylaminopyrimidine deaminase
   H+ + H2O + 2 5 Diamino 6 hydroxy 4 5 phosphoribosylamino pyrimidine → 5-Amino-6-(5'-phosphoribosylamino)uracil + Ammonium  (cytosol)
   Genes: WP_040553350.1
Subsystem: Riboflavin metabolism

1. Fatty acid  CoA ligase  hexadecanoate, EC 6.2.1.3
   ATP + Coenzyme A + Hexadecanoate (n-C16:0) → AMP + Palmitoyl-CoA (n-C16:0CoA) + Diphosphate  (cytosol)
   Genes: LK433_RS01110
Subsystem: Fatty acid activation

1. FmnRD dependent monooxygenase  methanesulfonate
   Methanesulfonate + O2 + Flavin mononucleotide reduced → Formaldehyde + FMN + H+ + H2O + Sulfite  (cytosol)
Subsystem: Phosphate and sulfur

1. Fumarate reductase / succinate dehydrogenase (irreversible) (periplasmic, membrane potential dissipating)
   Menaquinone 8 [cytosol] + Succinate [cytosol] + 2 H+ [periplasm] → Fumarate [cytosol] + 2 H+ [cytosol] + Menaquinol 8 [cytosol]
   Genes: LK433_RS02095 and LK433_RS02090 and LK433_RS02085
2. Pyruvate,phosphate dikinase., EC 2.7.9.1
   ATP + Phosphate + Pyruvate → AMP + H+ + Phosphoenolpyruvate + Diphosphate  (cytosol)
   Genes: ppdK
Subsystem: Central Metabolism

1. Glucan hydrolysis by beta-1,4- and beta-1,3 glucosidase
   3 H2O + Beta-1,3/1,4-glucan (Barley, n=4, Glc beta1->3,4 Glc) → 4 D-Glucose  (cytosol)
   Genes: LK433_RS02605 or LK433_RS01300
2. Glucan hydrolysis by beta-1,4- and beta-1,3 glucosidase
   5 H2O + Beta-1,3/1,4-glucan (Barley, n=6, Glc beta1->3,4 Glc) → 6 D-Glucose  (cytosol)
   Genes: LK433_RS02605 or LK433_RS01300
Subsystem: Glucan Metabolism

1. Glycerate kinase, EC 2.7.1.31
   ATP + (R)-Glycerate → 3-Phospho-D-glycerate + ADP + H+  (cytosol)
   Genes: LK433_RS05530
Subsystem: Glyoxylate Metabolism

1. Glycogen hydrolysis by samylases
   1124 H2O + Glycogen (n=1500 repeat units) (glc alpha 1,4/6 glc) → 750 D-Glucose + 375 Maltose  (extracellular space)
   Genes: LK433_RS03580
Subsystem: Glycogen Metabolism

1. Glutathione peridoxase, EC 1.11.1.9
   2 Reduced glutathione + Hydrogen peroxide → Oxidized glutathione + 2 H2O  (cytosol)
   Genes: LK433_RS06515
Subsystem: Glutathione metabolism

1. HCO3 equilibration reaction, EC 4.2.1.1
   CO2 + H2O ⇌ H+ + Bicarbonate  (cytosol)
   Genes: LK433_RS07270 (can also be spontaneous)
Subsystem: Butanoate metabolism

1. Isocitrate transport inout via proton symport
   H+ [extracellular space] + Isocitrate [extracellular space] ⇌ H+ [cytosol] + Isocitrate [cytosol]
Subsystem: ICIT transport

1. Laminaribiase
   H2O + Laminaribiose → 2 D-Glucose  (cytosol)
   Genes: LK433_RS02605 or LK433_RS01300
Subsystem: Laminarine Metabolism

1. Malic enzyme (NADP), EC 1.1.1.40
   L-Malate + Nicotinamide adenine dinucleotide phosphate → CO2 + Nicotinamide adenine dinucleotide phosphate - reduced + Pyruvate  (cytosol)
   Genes: LK433_RS08525
2. Phosphoenolpyruvate carboxykinase, EC 4.1.1.49
   ATP + Oxaloacetate → ADP + CO2 + Phosphoenolpyruvate  (cytosol)
   Genes: pckA
Subsystem: Anaplerotic Reactions

1. 2C-methyl-D-erythritol 2,4 cyclodiphosphate dehydratase
   2-C-methyl-D-erythritol 2,4-cyclodiphosphate + H+ → 1-hydroxy-2-methyl-2-(E)-butenyl 4-diphosphate + H2O  (cytosol)
Subsystem: Polyprenyl Metabolism

1. Myo Inositol 1 phosphate synthase, EC 5.5.1.4
   D-Glucose 6-phosphate → 1D-myo-Inositol 1-phosphate  (cytosol)
   Genes: LK433_RS00740
Subsystem: Inositol phosphate metabolism

1. Metanesulfonate reductase  NADPH2, EC 1.8.2.2
   3 H2O + 3 Nicotinamide adenine dinucleotide phosphate + Methanethiol ⇌ 4 H+ + Methanesulfonate + 3 Nicotinamide adenine dinucleotide phosphate - reduced  (cytosol)
Subsystem: Sulfur metabolism

1. Ammomnium proton dissociation
   H+ + Ammonia ⇌ Ammonium  (cytosol)
   Genes: none (spontaneous)
Subsystem: Other

1. Nucleoside-triphosphatase (ATP), EC 3.6.4.9
   ATP + H2O → ADP + H+ + Phosphate  (cytosol)
   Genes: ftsH or rsgA or dnaK or LK433_RS02450
2. ATP maintenance requirement, EC 3.6.1.15, 3.6.1.3, 3.6.1.5
   ATP + H2O → ADP + H+ + Phosphate  (cytosol)
   Genes: none (spontaneous)
Subsystem: Biomass and maintenance functions

1. Pyruvate carboxylase, EC 6.4.1.1
   ATP + Bicarbonate + Pyruvate → ADP + H+ + Oxaloacetate + Phosphate  (cytosol)
   Genes: LK433_RS09100 or LK433_RS11040
Subsystem: TCA cycle

1. PDH2
   Coenzyme A + FMN + H+ + Pyruvate → Acetyl-CoA + CO2 + Reduced FMN  (cytosol)
Subsystem: Glycolysis

1. Rubredoxin oxidoreductase
   Nicotinamide adenine dinucleotide - reduced + 2 Rubredoxin oxidized → H+ + Nicotinamide adenine dinucleotide + 2 Rubredoxin reduced  (cytosol)
   Genes: rd and WP_006849531.1
2. Rubredoxin oxygen reductase
   4 H+ + O2 + 4 Rubredoxin reduced → 2 H2O + 4 Rubredoxin oxidized  (cytosol)
   Genes: rd and LK433_RS01945
Subsystem: Energy Metabolism

1. D sorbitol transport in via proton symport
   H+ [extracellular space] + D-Sorbitol [extracellular space] → H+ [cytosol] + D-Sorbitol [cytosol]
   Genes: LK433_RS01335
Subsystem: Secondary transporters

1. Sucrose phosphate synthase, EC 2.4.1.14
   D-Fructose 6-phosphate + UDPglucose → H+ + Sucrose 6-phosphate + UDP  (cytosol)
   Genes: LK433_RS03295
Subsystem: Glycogen and sucrose metabolism

1. Serine-glyoxilate aminotransferase, EC 2.6.1.45
   Glyoxylate + L-Serine ⇌ Glycine + Hydroxypyruvate  (cytosol)
Subsystem: Glyoxylate and dicarboxylate metabolism

1. Succinyl-coA reductase (NADPH), EC 1.2.1.76
   H+ + Nicotinamide adenine dinucleotide phosphate - reduced + Succinyl-CoA ⇌ Coenzyme A + Nicotinamide adenine dinucleotide phosphate + Succinic semialdehyde  (cytosol)
Subsystem: Oxidoreduction of electron transfer metabolites

1. DTDP-4-dehydrorhamnose reductase, EC 1.1.1.133
   DTDP-L-rhamnose + Nicotinamide adenine dinucleotide phosphate ⇌ DTDP-4-dehydro-6-deoxy-L-mannose + H+ + Nicotinamide adenine dinucleotide phosphate - reduced  (cytosol)
   Genes: rfbD
Subsystem: Lipopolysaccharide biosynthesis

1. Hydrogen peroxide reductase (thioredoxin), EC 1.11.1.16
   Hydrogen peroxide + Reduced thioredoxin → 2 H2O + Oxidized thioredoxin  (cytosol)
   Genes: LK433_RS06515 or (trxA and LK433_RS07300) or (LK433_RS07300 and trxA)
Subsystem: Cofactor and Prosthetic Group Metabolism

1. L-allo-Threonine Aldolase, EC 4.1.2.5
   L-Allo-threonine → Acetaldehyde + Glycine  (cytosol)
   Genes: glyA
2. Threonine aldolase, EC 4.1.2.5
   L-Threonine → Acetaldehyde + Glycine  (cytosol)
   Genes: glyA or LK433_RS14800
Subsystem: Glycine, serine, alanine, and threonine metabolism

1. Thiaminase, EC 3.5.99.2
   H2O + Thiamin → 4-Amino-5-hydroxymethyl-2-methylpyrimidine + 4-Methyl-5-(2-hydroxyethyl)-thiazole + H+  (cytosol)
Subsystem: Thiamine metabolism

1. UDP-N-acetyl-D-glucosamine 2-epimerase (Hydrolysis), EC 5.1.3.7
   H2O + UDP-N-acetyl-D-glucosamine → N-Acetyl-D-mannosamine + H+ + UDP  (cytosol)
   Genes: LK433_RS14515
Subsystem: Aminosugar metabolism